Linoleate metabolism in Homo sapiens
Subsystem of blankName (saracardoso/Metabolic_Models), a genome-scale metabolic model of Homo sapiens. It holds 29 reactions and 61 genes.

reaction | equation | compartment | EC | gene rule | PMID
MAR02439 | linoleate + O2 => 11-HpODE | cytosol | 1.13.11.45 | - | 11686005
MAR02440 | linoleate + O2 => 13(S)-HPODE | cytosol | 1.13.11.12, 1.13.11.33 | ALOX15 or ALOX15B | - Closed in the default model.
MAR02441 | 13(S)-HPODE + H+ + NADPH => 13(S)-HODE + H2O + NADP+ | cytosol | 1.11.1.9 | GPX7 or PRDX6 or GPX8 or GPX4 or GPX2 or GPX6 or GPX3 or GPX5 or GPX1 | -
MAR02442 | 13(S)-HPODE + H2O => 4-hydroperoxy-2-nonenal + nonanoic acid | cytosol | - | - | 11408659, 11686005 Closed in the default model.
MAR02453 | 4-hydroperoxy-2-nonenal => 4-oxo-2-nonenal + H2O | cytosol | - | - | 11408659, 11686005 Closed in the default model.
MAR02443 | 13(S)-HPODE + ferricytochrome C + H+ <=> 13-oxy-radical-octadecadienoate + ferrocytochrome C + H2O | cytosol | - | - | -
MAR02445 | 12,13-epoxylinoleic acid-radical <=> 13-oxy-radical-octadecadienoate | cytosol | - | - | 11742529
MAR02447 | 12,13-epoxy-9-alkoxy-(10E)-octadecenoate + ferricytochrome C + H2O <=> 12,13-epoxy-9-hydroperoxy-(10E)-octadecenoate + ferrocytochrome C + H+ | cytosol | - | - | -
MAR02446 | 12,13-epoxy-9-hydroperoxy-(10E)-octadecenoate + monodehydroascorbate <=> 12,13-epoxylinoleic acid-radical + ascorbate + O2 | cytosol | - | - | 11742529
MAR02455 | H+ + linoleate + NADPH + O2 => 9(10)-EpOME + H2O + NADP+ | cytosol | 1.14.14.1 | CYP3A43 or CYP2D6 or CYP3A5 or CYP2C18 or CYP2E1 or CYP2J2 or CYP19A1 or CYP1B1 or CYP2C9 or CYP2C8 or CYP1A1 or CYP1A2 or CYP4B1 or CYP2U1 or CYP3A4 or CYP3A7 or CYP2C19 or CYP2S1 or CYP4F11 or CYP4Z1 or CYP4F12 or CYP4X1 or CYP4F8 or CYP2B6 or CYP2F1 or CYP2A13 or CYP2A7 or CYP2A6 | - Closed in the default model.
MAR02459 | 9(10)-EpOME + H2O <=> 9,10-hydroxyoctadec-12(Z)-enoate | cytosol | 3.3.2.9, 3.3.2.10 | EPHX2 or EPHX1 | 10933884
MAR02463 | 10-hydroxy-octadec-(12Z)-enoate-9-beta-D-glucuronide + H+ + UDP <=> 9,10-hydroxyoctadec-12(Z)-enoate + UDP-glucuronate | cytosol | 2.4.1.17 | UGT2B10 or UGT2A3 or UGT2B28 or UGT3A1 or UGT2B4 or UGT1A6 or UGT3A2 or UGT2B7 or UGT2A1 or UGT2B15 or UGT2B17 or UGT2B11 or UGT1A5 or UGT1A9 or UGT1A1 or UGT1A8 or UGT1A10 or UGT1A3 or UGT1A7 or UGT1A4 | 10933884
MAR02467 | 12,13-hydroxyoctadec-9(z)-enoate + UDP-glucuronate <=> 12-hydroxy-13-O-D-glucuronoside-octadec-(9Z)-enoate + H+ + UDP | cytosol | 2.4.1.17 | UGT2B10 or UGT2A3 or UGT2B28 or UGT3A1 or UGT2B4 or UGT1A6 or UGT3A2 or UGT2B7 or UGT2A1 or UGT2B15 or UGT2B17 or UGT2B11 or UGT1A5 or UGT1A9 or UGT1A1 or UGT1A8 or UGT1A10 or UGT1A3 or UGT1A7 or UGT1A4 | 10933884
MAR02469 | 12,13-hydroxyoctadec-9(z)-enoate + UDP-glucuronate <=> 12-O-D-glucuronoside-13-hydroxyoctadec-(9Z)-enoate + H+ + UDP | cytosol | 2.4.1.17 | UGT2B10 or UGT2A3 or UGT2B28 or UGT3A1 or UGT2B4 or UGT1A6 or UGT3A2 or UGT2B7 or UGT2A1 or UGT2B15 or UGT2B17 or UGT2B11 or UGT1A5 or UGT1A9 or UGT1A1 or UGT1A8 or UGT1A10 or UGT1A3 or UGT1A7 or UGT1A4 | 10933884
MAR02456 | H+ + linoleate + NADPH + O2 => 9(10)-EpOME + H2O + NADP+ | endoplasmic reticulum | 1.14.14.1 | CYP3A43 or CYP2D6 or CYP3A5 or CYP2C18 or CYP2E1 or CYP2J2 or CYP19A1 or CYP1B1 or CYP2C9 or CYP2C8 or CYP1A1 or CYP1A2 or CYP4B1 or CYP2U1 or CYP3A4 or CYP3A7 or CYP2C19 or CYP2S1 or CYP4F11 or CYP4Z1 or CYP4F12 or CYP4X1 or CYP4F8 or CYP2B6 or CYP2F1 or CYP2A13 or CYP2A7 or CYP2A6 | -
MAR02460 | 9(10)-EpOME + H2O <=> 9,10-hydroxyoctadec-12(Z)-enoate | endoplasmic reticulum | 3.3.2.9, 3.3.2.10 | EPHX2 or EPHX1 | 10933884
MAR02464 | 9,10-hydroxyoctadec-12(Z)-enoate + UDP-glucuronate => 10-hydroxy-octadec-(12Z)-enoate-9-beta-D-glucuronide + H+ + UDP | endoplasmic reticulum | 2.4.1.17 | UGT2B10 or UGT2A3 or UGT2B28 or UGT3A1 or UGT2B4 or UGT1A6 or UGT3A2 or UGT2B7 or UGT2A1 or UGT2B15 or UGT2B17 or UGT2B11 or UGT1A5 or UGT1A9 or UGT1A1 or UGT1A8 or UGT1A10 or UGT1A3 or UGT1A7 or UGT1A4 | 10933884
MAR02457 | H+ + linoleate + NADPH + O2 => 12(13)-EpOME + H2O + NADP+ | cytosol | 1.14.14.1 | CYP3A43 or CYP2D6 or CYP3A5 or CYP2C18 or CYP2E1 or CYP2J2 or CYP19A1 or CYP1B1 or CYP2C9 or CYP2C8 or CYP1A1 or CYP1A2 or CYP4B1 or CYP2U1 or CYP3A4 or CYP3A7 or CYP2C19 or CYP2S1 or CYP4F11 or CYP4Z1 or CYP4F12 or CYP4X1 or CYP4F8 or CYP2B6 or CYP2F1 or CYP2A13 or CYP2A7 or CYP2A6 | - Closed in the default model.
MAR02465 | 12(13)-EpOME + H2O <=> 12,13-hydroxyoctadec-9(z)-enoate | cytosol | 3.3.2.9, 3.3.2.10 | EPHX2 or EPHX1 | 10933884
MAR02458 | H+ + linoleate + NADPH + O2 => 12(13)-EpOME + H2O + NADP+ | endoplasmic reticulum | 1.14.14.1 | CYP3A43 or CYP2D6 or CYP3A5 or CYP2C18 or CYP2E1 or CYP2J2 or CYP19A1 or CYP1B1 or CYP2C9 or CYP2C8 or CYP1A1 or CYP1A2 or CYP4B1 or CYP2U1 or CYP3A4 or CYP3A7 or CYP2C19 or CYP2S1 or CYP4F11 or CYP4Z1 or CYP4F12 or CYP4X1 or CYP4F8 or CYP2B6 or CYP2F1 or CYP2A13 or CYP2A7 or CYP2A6 | -
MAR02466 | 12(13)-EpOME + H2O <=> 12,13-hydroxyoctadec-9(z)-enoate | endoplasmic reticulum | 3.3.2.9, 3.3.2.10 | EPHX2 or EPHX1 | 10933884
MAR02468 | 12,13-hydroxyoctadec-9(z)-enoate + UDP-glucuronate => 12-hydroxy-13-O-D-glucuronoside-octadec-(9Z)-enoate + H+ + UDP | endoplasmic reticulum | 2.4.1.17 | UGT2B10 or UGT2A3 or UGT2B28 or UGT3A1 or UGT2B4 or UGT1A6 or UGT3A2 or UGT2B7 or UGT2A1 or UGT2B15 or UGT2B17 or UGT2B11 or UGT1A5 or UGT1A9 or UGT1A1 or UGT1A8 or UGT1A10 or UGT1A3 or UGT1A7 or UGT1A4 | 10933884
MAR02470 | 12,13-hydroxyoctadec-9(z)-enoate + UDP-glucuronate => 12-O-D-glucuronoside-13-hydroxyoctadec-(9Z)-enoate + H+ + UDP | endoplasmic reticulum | 2.4.1.17 | UGT2B10 or UGT2A3 or UGT2B28 or UGT3A1 or UGT2B4 or UGT1A6 or UGT3A2 or UGT2B7 or UGT2A1 or UGT2B15 or UGT2B17 or UGT2B11 or UGT1A5 or UGT1A9 or UGT1A1 or UGT1A8 or UGT1A10 or UGT1A3 or UGT1A7 or UGT1A4 | 10933884
MAR02449 | 12,13-epoxy-9-alkoxy-(10E)-octadecenoate + H2O => 9,10-12,13-diepoxy-octadecanoate + hydroxide | cytosol | - | - | 11686005, 11408659
MAR02450 | 9,10-12,13-diepoxy-octadecanoate + O2 => 1-hydroperoxy-8-carboxyoctyl-3,4-epoxynon-(2E)-enyl-ether | cytosol | - | - | 11686005, 11408659
MAR02451 | 1-hydroperoxy-8-carboxyoctyl-3,4-epoxynon-(2E)-enyl-ether => 4-oxo-2-nonenal + azelaic acid + 3 H+ | cytosol | - | - | 11686005, 11408659 Closed in the default model.
MAR02452 | 1-hydroperoxy-8-carboxyoctyl-3,4-epoxynon-(2E)-enyl-ether <=> 3,4-epoxynonanal + azelaic acid + H+ | cytosol | - | - | 11686005, 11408659
MAR02454 | 3,4-epoxynonanal <=> 4-hydroxy-2-nonenal | cytosol | - | - | 11686005, 11408659
RE3410C | 9,10-12,13-diepoxy-octadecanoate => 12,13-epoxy-9-alkoxy-(10E)-octadecenoate + H+ | cytosol | 4.2.1.17 | - | 11408659, 11686005 Closed in the default model.

Genes: ALOX15, ALOX15B, GPX7, PRDX6, GPX8, GPX4, GPX2, GPX6, GPX3, GPX5, GPX1, CYP3A43, CYP2D6, CYP3A5, CYP2C18, CYP2E1, CYP2J2, CYP19A1, CYP1B1, CYP2C9, CYP2C8, CYP1A1, CYP1A2, CYP4B1, CYP2U1, CYP3A4, CYP3A7, CYP2C19, CYP2S1, CYP4F11, CYP4Z1, CYP4F12, CYP4X1, CYP4F8, CYP2B6, CYP2F1, CYP2A13, CYP2A7, CYP2A6, EPHX2, EPHX1, UGT2B10, UGT2A3, UGT2B28, UGT3A1, UGT2B4, UGT1A6, UGT3A2, UGT2B7, UGT2A1, UGT2B15, UGT2B17, UGT2B11, UGT1A5, UGT1A9, UGT1A1, UGT1A8, UGT1A10, UGT1A3, UGT1A7, UGT1A4